Generated by homology with MetaCyc database (JunGeng/Microbiota-D3): peptidoglycan biosynthesis II (staphylococci)
Organism: Turicibacter sanguinis
4 reactions and 6 genes.

reaction | equation | compartment | EC | gene rule | PMID
UDP-N-acetylmuramoyl-L-alanyl-D-glutamyl-meso-2,6-diaminopimelyl-D-alanyl-D-alanine:di-trans,poly-cis-undecaprenyl phosphate phospho-N-acetylmuramoyl-pentapeptide-transferase | UDP-N-acetyl-alpha-D-muramoyl-L-alanyl-gamma-D-glutamyl-L-lysyl-D-alanyl-D-alanine + di-trans,octa-cis-undecaprenyl phosphate <-> undecaprenyl-diphospho-N-acetylmuramoyl-L-alanyl-gamma-D-glutamyl-L-lysyl- D-alanyl-D-alanine + UMP | system | 2.7.8.13 | WP_055275004.1 | -
UDP-N-acetylglucosamine--N-acetylmuramyl-(pentapeptide) pyrophosphoryl-undecaprenol N-acetylglucosamine transferase | undecaprenyl-diphospho-N-acetylmuramoyl-L-alanyl-gamma-D-glutamyl-L-lysyl- D-alanyl-D-alanine + UDP-N-acetyl-alpha-D-glucosamine -> ditrans,octacis-undecaprenyldiphospho-N-acetyl-(N-acetyl-beta-D-glucosaminyl)muramoyl-L-alanyl-gamma-D-glutamyl-L-lysyl-D-alanyl-D-alanine + H+ + UDP | system | 2.4.1.227 | WP_055275008.1 | -
peptidoglycan glycosyltransferase | 2 ditrans,octacis-undecaprenyldiphospho-N-acetyl-(N-acetylglucosaminyl)muramoyl-L-alanyl-gamma-D-isoglutaminyl-L-lysyl-(glycyl)5-D-alanyl-D-alanine -> a peptidoglycan dimer (S. aureus) + H+ + di-trans,octa-cis-undecaprenyl diphosphate | system | 2.4.1.129 | WP_055277425.1 | -
peptidoglycan DD transpeptidase | 2 a peptidoglycan dimer (S. aureus) -> a peptidoglycan with D,D cross-link (S. aureus) + D-alanine | system | 3.4.16.4 | WP_055274999.1 or WP_055275001.1 or WP_055276238.1 or WP_055277425.1 | -